Selenoamino acid metabolism in an organism or community that the file does not name
Subsystem of 1432_or_mb1_mdr_rdr_dp_mb2_lib_bz_fix (JorgeAEP/JorgeEspejel_MasterThesis), a genome-scale metabolic model of an organism or community that the file does not name. It holds 4 reactions and 4 genes.
The model file names no subsystems; reactions are grouped by the subsystem or pathway that their identifiers have in BiGG, VMH, KEGG or MetaCyc, so a group may be only a fragment of its pathway.

1. Selenate adenylyltransferase (SELADT), EC 2.7.7.4
   ATP + H+ + Selenate → Adenylylselenate + Diphosphate  (cytosol)
   Genes: (KOCFGI_00329 and KOCFGI_05109) or (KOCFGI_05108 and KOCFGI_05109)
   MetaNetX MNXR104310

2. Adenylyl-selenate kinase (ADSELK), EC 2.7.1.25
   Adenylylselenate + ATP → 3'-Phosphoadenylylselenate + ADP + H+  (cytosol)
   Genes: KOCFGI_05108 and KOCFGI_05109
   MetaNetX MNXR95491

3. O3-Acetyl-L-serine acetate-lyase (adding hydrogen sulfide), cytosol (ACSERL), EC 2.5.1.47
   O-Acetyl-L-serine + Selenide → Acetate + Selenocysteine  (cytosol)
   KEGG R03601; MetaNetX MNXR95414

4. Selenocysteine lyase (nadph) (SELCYSLY3)
   NADPH + Selenocysteine → L-Alanine + NADP+ + Selenide  (cytosol)
   Genes: KOCFGI_01124
   MetaNetX MNXR104313